Pathway: Biosynthesis of secondary metabolites - Microbacterium arborescens (part 1 of 2)
KEGG pathway mark01110
Organism: Microbacterium arborescens (Prokaryotes > Bacteria > Actinomycetota > Microbacterium)
Genes are placed on KEGG's reference pathway by orthology. The organism may not use every step.
Class: Pathway map

[Valine/isoleucine biosynthesis, pyruvate => valine / 2-oxobutanoate => isoleucine (module M00019, complete in this genome)]
1. Pyruvate <=> (S)-2-Acetolactate. (S)-2-Acetolactate + CO2 <=> 2 Pyruvate (R00226, EC 2.2.1.6). Catalysed by acetolactate synthase I/II/III large subunit: QUC20_03110, QUC20_07175; acetolactate synthase I/III small subunit: ilvN (QUC20_07180).
2. (S)-2-Acetolactate <=> 3-Hydroxy-3-methyl-2-oxobutanoic acid (R05071, EC 1.1.1.86). Catalysed by ketol-acid reductoisomerase: ilvC (QUC20_07185).
3. 3-Hydroxy-3-methyl-2-oxobutanoic acid <=> (R)-2,3-Dihydroxy-3-methylbutanoate. (R)-2,3-Dihydroxy-3-methylbutanoate + NADP+ <=> 3-Hydroxy-3-methyl-2-oxobutanoic acid + NADPH + H+ (R04440, EC 1.1.1.86). Catalysed by ketol-acid reductoisomerase: ilvC.
  Alternative to steps 2-3: (S)-2-Acetolactate => (R)-2,3-Dihydroxy-3-methylbutanoate. (R)-2,3-Dihydroxy-3-methylbutanoate + NADP+ <=> (S)-2-Acetolactate + NADPH + H+ (R04439, EC 1.1.1.86). Catalysed by ketol-acid reductoisomerase: ilvC.
4. (R)-2,3-Dihydroxy-3-methylbutanoate <=> 3-Methyl-2-oxobutanoic acid. (R)-2,3-Dihydroxy-3-methylbutanoate <=> 3-Methyl-2-oxobutanoic acid + H2O (R04441, EC 4.2.1.9). Catalysed by dihydroxy-acid dehydratase: ilvD (QUC20_07170).
5. 3-Methyl-2-oxobutanoic acid <=> L-Valine. L-Valine + 2-Oxoglutarate <=> 3-Methyl-2-oxobutanoic acid + L-Glutamate (R01214, EC 2.6.1.42). Catalysed by branched-chain amino acid aminotransferase: QUC20_07225.
6. New starting compound: 2-Oxobutanoate <=> (S)-2-Aceto-2-hydroxybutanoate. Pyruvate + 2-Oxobutanoate <=> (S)-2-Aceto-2-hydroxybutanoate + CO2 (R08648, EC 2.2.1.6). Catalysed by acetolactate synthase I/II/III large subunit: QUC20_03110, QUC20_07175; acetolactate synthase I/III small subunit: ilvN.
7. (S)-2-Aceto-2-hydroxybutanoate <=> (R)-3-Hydroxy-3-methyl-2-oxopentanoate (R05069, EC 1.1.1.86). Catalysed by ketol-acid reductoisomerase: ilvC.
8. (R)-3-Hydroxy-3-methyl-2-oxopentanoate <=> (R)-2,3-Dihydroxy-3-methylpentanoate. (R)-2,3-Dihydroxy-3-methylpentanoate + NADP+ <=> (R)-3-Hydroxy-3-methyl-2-oxopentanoate + NADPH + H+ (R05068, EC 1.1.1.86). Catalysed by ketol-acid reductoisomerase: ilvC.
9. (R)-2,3-Dihydroxy-3-methylpentanoate <=> (S)-3-Methyl-2-oxopentanoic acid. (R)-2,3-Dihydroxy-3-methylpentanoate <=> (S)-3-Methyl-2-oxopentanoic acid + H2O (R05070, EC 4.2.1.9). Catalysed by dihydroxy-acid dehydratase: ilvD.
10. (S)-3-Methyl-2-oxopentanoic acid <=> L-Isoleucine. L-Isoleucine + 2-Oxoglutarate <=> (S)-3-Methyl-2-oxopentanoic acid + L-Glutamate (R02199, EC 2.6.1.42). Catalysed by branched-chain amino acid aminotransferase: QUC20_07225.

[Histidine biosynthesis, PRPP => histidine (module M00026, complete in this genome)]
1. 5-Phospho-alpha-D-ribose 1-diphosphate <=> 1-(5-Phospho-D-ribosyl)-ATP. 1-(5-Phospho-D-ribosyl)-ATP + Diphosphate <=> ATP + 5-Phospho-alpha-D-ribose 1-diphosphate (R01071, EC 2.4.2.17). Catalysed by ATP phosphoribosyltransferase: hisG (QUC20_08610).
2. 1-(5-Phospho-D-ribosyl)-ATP <=> Phosphoribosyl-AMP. 1-(5-Phospho-D-ribosyl)-ATP + H2O <=> Phosphoribosyl-AMP + Diphosphate (R04035, EC 3.6.1.31). Catalysed by phosphoribosyl-ATP pyrophosphohydrolase: QUC20_08615.
3. Phosphoribosyl-AMP <=> 5-(5-Phospho-D-ribosylaminoformimino)-1-(5-phosphoribosyl)-imidazole-4-carboxamide. Phosphoribosyl-AMP + H2O <=> 5-(5-Phospho-D-ribosylaminoformimino)-1-(5-phosphoribosyl)-imidazole-4-carboxamide (R04037, EC 3.5.4.19). Catalysed by phosphoribosyl-AMP cyclohydrolase: hisI (QUC20_08600).
4. 5-(5-Phospho-D-ribosylaminoformimino)-1-(5-phosphoribosyl)-imidazole-4-carboxamide <=> N-(5'-Phospho-D-1'-ribulosylformimino)-5-amino-1-(5''-phospho-D-ribosyl)-4-imidazolecarboxamide (R04640, EC 5.3.1.16). Catalysed by phosphoribosyl isomerase A: priA (QUC20_05060).
5. N-(5'-Phospho-D-1'-ribulosylformimino)-5-amino-1-(5''-phospho-D-ribosyl)-4-imidazolecarboxamide <=> D-erythro-1-(Imidazol-4-yl)glycerol 3-phosphate. N-(5'-Phospho-D-1'-ribulosylformimino)-5-amino-1-(5''-phospho-D-ribosyl)-4-imidazolecarboxamide + L-Glutamine <=> D-erythro-1-(Imidazol-4-yl)glycerol 3-phosphate + 1-(5'-Phosphoribosyl)-5-amino-4-imidazolecarboxamide + L-Glutamate (R04558, EC 4.3.2.10). Catalysed by imidazole glycerol-phosphate synthase subunit HisF: hisF (QUC20_08605); imidazole glycerol-phosphate synthase subunit HisH: hisH (QUC20_05055).
6. D-erythro-1-(Imidazol-4-yl)glycerol 3-phosphate <=> 3-(Imidazol-4-yl)-2-oxopropyl phosphate. D-erythro-1-(Imidazol-4-yl)glycerol 3-phosphate <=> 3-(Imidazol-4-yl)-2-oxopropyl phosphate + H2O (R03457, EC 4.2.1.19). Catalysed by imidazoleglycerol-phosphate dehydratase: hisB (QUC20_05050).
7. 3-(Imidazol-4-yl)-2-oxopropyl phosphate <=> L-Histidinol phosphate. L-Histidinol phosphate + 2-Oxoglutarate <=> 3-(Imidazol-4-yl)-2-oxopropyl phosphate + L-Glutamate (R03243, EC 2.6.1.9). Catalysed by histidinol-phosphate aminotransferase: QUC20_05045, QUC20_15420.
8. L-Histidinol phosphate <=> L-Histidinol. L-Histidinol phosphate + H2O <=> L-Histidinol + Orthophosphate (R03013, EC 3.1.3.15). Catalysed by histidinol-phosphatase: QUC20_07140.
9. L-Histidinol <=> L-Histidinal. L-Histidinol + NAD+ <=> L-Histidinal + NADH + H+ (R03012, EC 1.1.1.23). Catalysed by histidinol dehydrogenase: hisD (QUC20_05915).
10. L-Histidinal <=> L-Histidine. L-Histidinal + H2O + NAD+ <=> L-Histidine + NADH + H+ (R01163, EC 1.1.1.23). Catalysed by histidinol dehydrogenase: hisD.

[C5 isoprenoid biosynthesis, non-mevalonate pathway (module M00096, complete in this genome)]
1. D-Glyceraldehyde 3-phosphate + Pyruvate <=> 1-Deoxy-D-xylulose 5-phosphate. Pyruvate + D-Glyceraldehyde 3-phosphate <=> 1-Deoxy-D-xylulose 5-phosphate + CO2 (R05636, EC 2.2.1.7). Catalysed by 1-deoxy-D-xylulose-5-phosphate synthase: dxs (QUC20_06570).
2. 1-Deoxy-D-xylulose 5-phosphate <=> 2-C-Methyl-D-erythritol 4-phosphate. 2-C-Methyl-D-erythritol 4-phosphate + NADP+ <=> 1-Deoxy-D-xylulose 5-phosphate + NADPH + H+ (R05688, EC 1.1.1.267). Catalysed by 1-deoxy-D-xylulose-5-phosphate reductoisomerase: dxr (QUC20_11250).
3. 2-C-Methyl-D-erythritol 4-phosphate <=> 4-(Cytidine 5'-diphospho)-2-C-methyl-D-erythritol. 2-C-Methyl-D-erythritol 4-phosphate + CTP <=> 4-(Cytidine 5'-diphospho)-2-C-methyl-D-erythritol + Diphosphate (R05633, EC 2.7.7.60). Catalysed by 2-C-methyl-D-erythritol 4-phosphate cytidylyltransferase / 2-C-methyl-D-erythritol 2,4-cyclodiphosphate synthase: ispD (QUC20_10510).
4. 4-(Cytidine 5'-diphospho)-2-C-methyl-D-erythritol <=> 2-Phospho-4-(cytidine 5'-diphospho)-2-C-methyl-D-erythritol. 4-(Cytidine 5'-diphospho)-2-C-methyl-D-erythritol + ATP <=> 2-Phospho-4-(cytidine 5'-diphospho)-2-C-methyl-D-erythritol + ADP (R05634, EC 2.7.1.148). Catalysed by 4-diphosphocytidyl-2-C-methyl-D-erythritol kinase: QUC20_09455.
5. 2-Phospho-4-(cytidine 5'-diphospho)-2-C-methyl-D-erythritol <=> 2-C-Methyl-D-erythritol 2,4-cyclodiphosphate. 2-Phospho-4-(cytidine 5'-diphospho)-2-C-methyl-D-erythritol <=> 2-C-Methyl-D-erythritol 2,4-cyclodiphosphate + CMP (R05637, EC 4.6.1.12). Catalysed by 2-C-methyl-D-erythritol 4-phosphate cytidylyltransferase / 2-C-methyl-D-erythritol 2,4-cyclodiphosphate synthase: ispD.
6. 2-C-Methyl-D-erythritol 2,4-cyclodiphosphate <=> 1-Hydroxy-2-methyl-2-butenyl 4-diphosphate. 2-C-Methyl-D-erythritol 2,4-cyclodiphosphate + 2 Reduced ferredoxin <=> 1-Hydroxy-2-methyl-2-butenyl 4-diphosphate + H2O + 2 Oxidized ferredoxin (R08689, EC 1.17.7.1). Catalysed by (E)-4-hydroxy-3-methylbut-2-enyl-diphosphate synthase: ispG (QUC20_11210). Alternatively: 1-Hydroxy-2-methyl-2-butenyl 4-diphosphate + H2O + Oxidized flavodoxin <=> 2-C-Methyl-D-erythritol 2,4-cyclodiphosphate + Reduced flavodoxin (R10859, EC 1.17.7.3). Catalysed by (E)-4-hydroxy-3-methylbut-2-enyl-diphosphate synthase: ispG.
7. 1-Hydroxy-2-methyl-2-butenyl 4-diphosphate <=> Isopentenyl diphosphate. 1-Hydroxy-2-methyl-2-butenyl 4-diphosphate + 2 Reduced ferredoxin + 2 H+ <=> Isopentenyl diphosphate + 2 Oxidized ferredoxin + H2O (R05884, EC 1.17.7.4). Catalysed by 4-hydroxy-3-methylbut-2-en-1-yl diphosphate reductase: QUC20_09125.
8. Isopentenyl diphosphate <=> Dimethylallyl diphosphate (R01123, EC 5.3.3.2). Catalysed by isopentenyl-diphosphate Delta-isomerase: fni (QUC20_08705).

[Siroheme biosynthesis, glutamyl-tRNA => siroheme (module M00846, complete in this genome)]
1. L-Glutamyl-tRNA(Glu) <=> (S)-4-Amino-5-oxopentanoate. L-Glutamyl-tRNA(Glu) + NADPH + H+ <=> (S)-4-Amino-5-oxopentanoate + tRNA(Glu) + NADP+ (R04109, EC 1.2.1.70). Catalysed by glutamyl-tRNA reductase: QUC20_09520.
2. (S)-4-Amino-5-oxopentanoate <=> 5-Aminolevulinate. 5-Aminolevulinate <=> (S)-4-Amino-5-oxopentanoate (R02272, EC 5.4.3.8). Catalysed by glutamate-1-semialdehyde 2,1-aminomutase: hemL (QUC20_09480).
3. 5-Aminolevulinate <=> Porphobilinogen. 2 5-Aminolevulinate <=> Porphobilinogen + 2 H2O (R00036, EC 4.2.1.24). Catalysed by porphobilinogen synthase: hemB (QUC20_09485).
4. Porphobilinogen <=> Hydroxymethylbilane. 4 Porphobilinogen + H2O <=> Hydroxymethylbilane + 4 Ammonia (R00084, EC 2.5.1.61). Catalysed by hydroxymethylbilane synthase: hemC (QUC20_09495).
5. Hydroxymethylbilane <=> Uroporphyrinogen III. Hydroxymethylbilane <=> Uroporphyrinogen III + H2O (R03165, EC 4.2.1.75). Catalysed by uroporphyrinogen-III synthase: QUC20_01515, QUC20_01935, QUC20_09490.
6. Uroporphyrinogen III <=> Precorrin 2. 2 S-Adenosyl-L-methionine + Uroporphyrinogen III <=> 2 S-Adenosyl-L-homocysteine + Precorrin 2 (R03194, EC 2.1.1.107). Catalysed by uroporphyrin-III C-methyltransferase / precorrin-2 dehydrogenase / sirohydrochlorin ferrochelatase: cobA (QUC20_01520).
7. Precorrin 2 <=> Sirohydrochlorin. Precorrin 2 + NAD+ <=> Sirohydrochlorin + NADH + H+ (R03947, EC 1.3.1.76). Catalysed by uroporphyrin-III C-methyltransferase / precorrin-2 dehydrogenase / sirohydrochlorin ferrochelatase: cobA.
8. Sirohydrochlorin <=> Siroheme. Siroheme + 2 H+ <=> Fe2+ + Sirohydrochlorin (R02864, EC 4.99.1.4). Catalysed by uroporphyrin-III C-methyltransferase / precorrin-2 dehydrogenase / sirohydrochlorin ferrochelatase: cobA.

[C5 isoprenoid biosynthesis, mevalonate pathway (module M00095, complete in this genome)]
1. Acetyl-CoA <=> Acetoacetyl-CoA. 2 Acetyl-CoA <=> CoA + Acetoacetyl-CoA (R00238, EC 2.3.1.16, 2.3.1.9). Catalysed by acetyl-CoA C-acetyltransferase: QUC20_07150; acetyl-CoA acyltransferase: QUC20_06595.
2. Acetoacetyl-CoA + Acetyl-CoA <=> (S)-3-Hydroxy-3-methylglutaryl-CoA. (S)-3-Hydroxy-3-methylglutaryl-CoA + CoA <=> Acetyl-CoA + H2O + Acetoacetyl-CoA (R01978, EC 2.3.3.10). Catalysed by hydroxymethylglutaryl-CoA synthase: QUC20_08715.
3. (S)-3-Hydroxy-3-methylglutaryl-CoA <=> (R)-Mevalonate. (R)-Mevalonate + CoA + 2 NADP+ <=> (S)-3-Hydroxy-3-methylglutaryl-CoA + 2 NADPH + 2 H+ (R02082, EC 1.1.1.34). Catalysed by hydroxymethylglutaryl-CoA reductase (NADPH): QUC20_08710.
4. (R)-Mevalonate <=> (R)-5-Phosphomevalonate. ATP + (R)-Mevalonate <=> ADP + (R)-5-Phosphomevalonate (R02245, EC 2.7.1.36). Catalysed by mevalonate kinase: mvk (QUC20_08690).
5. (R)-5-Phosphomevalonate <=> (R)-5-Diphosphomevalonate. ATP + (R)-5-Phosphomevalonate <=> ADP + (R)-5-Diphosphomevalonate (R03245, EC 2.7.4.2). Catalysed by phosphomevalonate kinase: QUC20_08700.
6. (R)-5-Diphosphomevalonate <=> Isopentenyl diphosphate. ATP + (R)-5-Diphosphomevalonate <=> ADP + Orthophosphate + Isopentenyl diphosphate + CO2 (R01121, EC 4.1.1.33). Catalysed by diphosphomevalonate decarboxylase: mvaD (QUC20_08695).
7. Isopentenyl diphosphate <=> Dimethylallyl diphosphate. Reaction R01123 (fni), as in step 8 of module M00096.

[Glyoxylate cycle (module M00012, complete in this genome)]
1. Acetyl-CoA + Oxaloacetate <=> Citrate. Citrate + CoA <=> Acetyl-CoA + H2O + Oxaloacetate (R00351, EC 2.3.3.1). Catalysed by citrate synthase: QUC20_08870.
2. Citrate <=> cis-Aconitate. Citrate <=> cis-Aconitate + H2O (R01325, EC 4.2.1.3). Catalysed by aconitate hydratase: QUC20_06565.
3. cis-Aconitate <=> Isocitrate. Isocitrate <=> cis-Aconitate + H2O (R01900, EC 4.2.1.3). Catalysed by aconitate hydratase: QUC20_06565.
4. Isocitrate <=> Glyoxylate. Isocitrate <=> Succinate + Glyoxylate (R00479, EC 4.1.3.1). Catalysed by isocitrate/methylisocitrate lyase: aceA (QUC20_04025).
5. Acetyl-CoA + Glyoxylate <=> (S)-Malate. (S)-Malate + CoA <=> Acetyl-CoA + H2O + Glyoxylate (R00472, EC 2.3.3.9). Catalysed by malate synthase: aceB (QUC20_04020).
6. (S)-Malate <=> Oxaloacetate. (S)-Malate + NAD+ <=> Oxaloacetate + NADH + H+ (R00342, EC 1.1.1.37). Catalysed by malate dehydrogenase: QUC20_01260.

[Threonine biosynthesis, aspartate => homoserine => threonine (module M00018, complete in this genome)]
1. L-Aspartate <=> 4-Phospho-L-aspartate. ATP + L-Aspartate <=> ADP + 4-Phospho-L-aspartate (R00480, EC 2.7.2.4). Catalysed by aspartate kinase: QUC20_11025.
2. 4-Phospho-L-aspartate <=> L-Aspartate 4-semialdehyde. L-Aspartate 4-semialdehyde + Orthophosphate + NADP+ <=> 4-Phospho-L-aspartate + NADPH + H+ (R02291, EC 1.2.1.11). Catalysed by aspartate-semialdehyde dehydrogenase: QUC20_11005.
3. L-Aspartate 4-semialdehyde <=> L-Homoserine. L-Homoserine + NAD+ <=> L-Aspartate 4-semialdehyde + NADH + H+ (R01773, EC 1.1.1.3). Catalysed by homoserine dehydrogenase: QUC20_11395. Alternatively: L-Homoserine + NADP+ <=> L-Aspartate 4-semialdehyde + NADPH + H+ (R01775, EC 1.1.1.3). Catalysed by homoserine dehydrogenase: QUC20_11395.
4. L-Homoserine <=> O-Phospho-L-homoserine. ATP + L-Homoserine <=> ADP + O-Phospho-L-homoserine (R01771, EC 2.7.1.39). Catalysed by homoserine kinase: thrB (QUC20_11385).
5. O-Phospho-L-homoserine <=> L-Threonine. O-Phospho-L-homoserine + H2O <=> L-Threonine + Orthophosphate (R01466, EC 4.2.3.1). Catalysed by threonine synthase: thrC (QUC20_11020), thrC (QUC20_11390).

[Leucine biosynthesis, 2-oxoisovalerate => 2-oxoisocaproate (module M00432, complete in this genome)]
1. 3-Methyl-2-oxobutanoic acid + Acetyl-CoA <=> alpha-Isopropylmalate. alpha-Isopropylmalate + CoA <=> Acetyl-CoA + 3-Methyl-2-oxobutanoic acid + H2O (R01213, EC 2.3.3.13). Catalysed by 2-isopropylmalate synthase: leuA (QUC20_08325).
2. alpha-Isopropylmalate <=> (2R,3S)-3-Isopropylmalate. alpha-Isopropylmalate <=> 2-Isopropylmaleate + H2O (R03968, EC 4.2.1.33). Catalysed by 3-isopropylmalate/(R)-2-methylmalate dehydratase large subunit: leuC (QUC20_07350); 3-isopropylmalate/(R)-2-methylmalate dehydratase small subunit: leuD (QUC20_07355). Then: (2R,3S)-3-Isopropylmalate <=> 2-Isopropylmaleate + H2O (R04001, EC 4.2.1.33). Catalysed by 3-isopropylmalate/(R)-2-methylmalate dehydratase large subunit: leuC; 3-isopropylmalate/(R)-2-methylmalate dehydratase small subunit: leuD.
3. (2R,3S)-3-Isopropylmalate => 4-Methyl-2-oxopentanoate. (2R,3S)-3-Isopropylmalate + NAD+ <=> (2S)-2-Isopropyl-3-oxosuccinate + NADH + H+ (R04426, EC 1.1.1.85). Catalysed by 3-isopropylmalate dehydrogenase: QUC20_07220. Then: 4-Methyl-2-oxopentanoate + CO2 <=> (2S)-2-Isopropyl-3-oxosuccinate (R01652). Non-enzymatic.

[dTDP-L-Rha biosynthesis, Glc-1P => dTDP-L-Rha (module M00793, complete in this genome)]
1. D-Glucose 1-phosphate <=> dTDP-glucose. dTTP + D-Glucose 1-phosphate <=> Diphosphate + dTDP-glucose (R02328, EC 2.7.7.24). Catalysed by glucose-1-phosphate thymidylyltransferase: rfbA (QUC20_12150).
2. dTDP-glucose <=> dTDP-4-oxo-6-deoxy-D-glucose. dTDP-glucose <=> dTDP-4-oxo-6-deoxy-D-glucose + H2O (R06513, EC 4.2.1.46). Catalysed by dTDP-glucose 4,6-dehydratase: rfbB (QUC20_12155).
3. dTDP-4-oxo-6-deoxy-D-glucose <=> dTDP-4-dehydro-beta-L-rhamnose (R06514, EC 5.1.3.13). Catalysed by dTDP-4-dehydrorhamnose 3,5-epimerase/reductase: QUC20_12160.
4. dTDP-4-dehydro-beta-L-rhamnose <=> dTDP-L-rhamnose. dTDP-L-rhamnose + NADP+ <=> dTDP-4-dehydro-beta-L-rhamnose + NADPH + H+ (R02777, EC 1.1.1.133). Catalysed by dTDP-4-dehydrorhamnose 3,5-epimerase/reductase: QUC20_12160.

[C10-C20 isoprenoid biosynthesis, bacteria (module M00364, complete in this genome)]
1. Dimethylallyl diphosphate + Isopentenyl diphosphate <=> Geranyl diphosphate. Dimethylallyl diphosphate + Isopentenyl diphosphate <=> Diphosphate + Geranyl diphosphate (R01658, EC 2.5.1.1). Catalysed by geranylgeranyl diphosphate synthase, type I: QUC20_05795; geranylgeranyl diphosphate synthase, type II: QUC20_06880.
2. Geranyl diphosphate + Isopentenyl diphosphate <=> trans,trans-Farnesyl diphosphate. Geranyl diphosphate + Isopentenyl diphosphate <=> Diphosphate + trans,trans-Farnesyl diphosphate (R02003, EC 2.5.1.10). Catalysed by geranylgeranyl diphosphate synthase, type I: QUC20_05795; geranylgeranyl diphosphate synthase, type II: QUC20_06880.
3. trans,trans-Farnesyl diphosphate + Isopentenyl diphosphate <=> Geranylgeranyl diphosphate. trans,trans-Farnesyl diphosphate + Isopentenyl diphosphate <=> Diphosphate + Geranylgeranyl diphosphate (R02061, EC 2.5.1.29). Catalysed by geranylgeranyl diphosphate synthase, type I: QUC20_05795; geranylgeranyl diphosphate synthase, type II: QUC20_06880.

[Cysteine biosynthesis, serine => cysteine (module M00021, complete in this genome)]
1. L-Serine <=> O-Acetyl-L-serine. L-Serine + Acetyl-CoA <=> O-Acetyl-L-serine + CoA (R00586, EC 2.3.1.30). Catalysed by serine O-acetyltransferase: cysE (QUC20_11370).
2. O-Acetyl-L-serine + Hydrogen sulfide <=> L-Cysteine. O-Acetyl-L-serine + Hydrogen sulfide <=> L-Cysteine + Acetate (R00897, EC 2.5.1.47). Catalysed by cysteine synthase: cysK (QUC20_11365).

[Heme biosynthesis, plants and bacteria, glutamate => heme (module M00121, partly present)]
1. L-Glutamate <=> L-Glutamyl-tRNA(Glu). tRNA(Glu) + L-Glutamate + ATP <=> L-Glutamyl-tRNA(Glu) + Diphosphate + AMP (R05578, EC 6.1.1.17). Catalysed by glutamyl-tRNA synthetase: gltX (QUC20_07255).
2. L-Glutamyl-tRNA(Glu) <=> (S)-4-Amino-5-oxopentanoate. Reaction R04109 (QUC20_09520), as in step 1 of module M00846.
3. (S)-4-Amino-5-oxopentanoate <=> 5-Aminolevulinate. Reaction R02272 (hemL), as in step 2 of module M00846.
4. 5-Aminolevulinate <=> Porphobilinogen. Reaction R00036 (hemB), as in step 3 of module M00846.
5. Porphobilinogen <=> Hydroxymethylbilane. Reaction R00084 (hemC), as in step 4 of module M00846.
6. Hydroxymethylbilane <=> Uroporphyrinogen III. Reaction R03165 (QUC20_01515, QUC20_01935, QUC20_09490), as in step 5 of module M00846.
7. Uroporphyrinogen III <=> Coproporphyrinogen III. Uroporphyrinogen III <=> Coproporphyrinogen III + 4 CO2 (R03197, EC 4.1.1.37). Catalysed by uroporphyrinogen decarboxylase: hemE (QUC20_09515).
8. Coproporphyrinogen III <=> Protoporphyrinogen IX. Reaction R03220 or R06895. No gene is listed for this step.
9. Protoporphyrinogen IX <=> Protoporphyrin. Protoporphyrinogen IX + 3 Oxygen <=> Protoporphyrin + 3 Hydrogen peroxide (R03222, EC 1.3.3.4). Catalysed by protoporphyrinogen/coproporphyrinogen III oxidase: QUC20_01915, QUC20_09510.
10. Protoporphyrin <=> Heme. Protoporphyrin + Fe2+ <=> Heme + 2 H+ (R00310, EC 4.98.1.1). Catalysed by protoporphyrin/coproporphyrin ferrochelatase: QUC20_09500.

[Riboflavin biosynthesis, plants and bacteria, GTP => riboflavin/FMN/FAD (module M00125, partly present)]
1. GTP <=> 2,5-Diamino-6-(5-phospho-D-ribosylamino)pyrimidin-4(3H)-one. GTP + 4 H2O <=> Formate + 2,5-Diamino-6-(5-phospho-D-ribosylamino)pyrimidin-4(3H)-one + 2 Orthophosphate (R00425, EC 3.5.4.25). Catalysed by 3,4-dihydroxy 2-butanone 4-phosphate synthase / GTP cyclohydrolase II: ribA (QUC20_12425).
2. 2,5-Diamino-6-(5-phospho-D-ribosylamino)pyrimidin-4(3H)-one <=> 5-Amino-6-(5'-phosphoribosylamino)uracil. 2,5-Diamino-6-(5-phospho-D-ribosylamino)pyrimidin-4(3H)-one + H2O <=> 5-Amino-6-(5'-phosphoribosylamino)uracil + Ammonia (R03459, EC 3.5.4.26). Catalysed by diaminohydroxyphosphoribosylaminopyrimidine deaminase / 5-amino-6-(5-phosphoribosylamino)uracil reductase: ribD (QUC20_12415).
3. 5-Amino-6-(5'-phosphoribosylamino)uracil <=> 5-Amino-6-(5'-phospho-D-ribitylamino)uracil. 5-Amino-6-(5'-phospho-D-ribitylamino)uracil + NADP+ <=> 5-Amino-6-(5'-phosphoribosylamino)uracil + NADPH + H+ (R03458, EC 1.1.1.193). Catalysed by diaminohydroxyphosphoribosylaminopyrimidine deaminase / 5-amino-6-(5-phosphoribosylamino)uracil reductase: ribD.
4. 5-Amino-6-(5'-phospho-D-ribitylamino)uracil <=> 5-Amino-6-(1-D-ribitylamino)uracil. Reaction R07280. No gene is listed for this step.
5. New starting compound: D-Ribulose 5-phosphate <=> L-3,4-Dihydroxybutan-2-one 4-phosphate. D-Ribulose 5-phosphate <=> L-3,4-Dihydroxybutan-2-one 4-phosphate + Formate (R07281, EC 4.1.99.12). Catalysed by 3,4-dihydroxy 2-butanone 4-phosphate synthase / GTP cyclohydrolase II: ribA.
6. 5-Amino-6-(1-D-ribitylamino)uracil + L-3,4-Dihydroxybutan-2-one 4-phosphate <=> 6,7-Dimethyl-8-(D-ribityl)lumazine. 5-Amino-6-(1-D-ribitylamino)uracil + L-3,4-Dihydroxybutan-2-one 4-phosphate <=> 6,7-Dimethyl-8-(D-ribityl)lumazine + 2 H2O + Orthophosphate (R04457, EC 2.5.1.78). Catalysed by 6,7-dimethyl-8-ribityllumazine synthase: ribH (QUC20_12430).
7. 6,7-Dimethyl-8-(D-ribityl)lumazine <=> Riboflavin. 2 6,7-Dimethyl-8-(D-ribityl)lumazine <=> Riboflavin + 5-Amino-6-(1-D-ribitylamino)uracil (R00066, EC 2.5.1.9). Catalysed by riboflavin synthase: QUC20_12420.
8. Riboflavin <=> FMN. ATP + Riboflavin <=> ADP + FMN (R00549, EC 2.7.1.26). Catalysed by riboflavin kinase / FMN adenylyltransferase: QUC20_11065.
9. FMN <=> FAD. ATP + FMN <=> Diphosphate + FAD (R00161, EC 2.7.7.2). Catalysed by riboflavin kinase / FMN adenylyltransferase: QUC20_11065.

[Lysine biosynthesis, DAP aminotransferase pathway, aspartate => lysine (module M00527, partly present)]
1. L-Aspartate <=> 4-Phospho-L-aspartate. Reaction R00480 (QUC20_11025), as in step 1 of module M00018.
2. 4-Phospho-L-aspartate <=> L-Aspartate 4-semialdehyde. Reaction R02291 (QUC20_11005), as in step 2 of module M00018.
3. L-Aspartate 4-semialdehyde <=> (2S,4S)-4-Hydroxy-2,3,4,5-tetrahydrodipicolinate. L-Aspartate 4-semialdehyde + Pyruvate <=> (2S,4S)-4-Hydroxy-2,3,4,5-tetrahydrodipicolinate + H2O (R10147, EC 4.3.3.7). Catalysed by 4-hydroxy-tetrahydrodipicolinate synthase: QUC20_03810, dapA (QUC20_04930).
4. (2S,4S)-4-Hydroxy-2,3,4,5-tetrahydrodipicolinate <=> 2,3,4,5-Tetrahydrodipicolinate. 2,3,4,5-Tetrahydrodipicolinate + NAD+ + H2O <=> (2S,4S)-4-Hydroxy-2,3,4,5-tetrahydrodipicolinate + NADH + H+ (R04198, EC 1.17.1.8). Catalysed by 4-hydroxy-tetrahydrodipicolinate reductase: dapB (QUC20_04895). Alternatively: 2,3,4,5-Tetrahydrodipicolinate + NADP+ + H2O <=> (2S,4S)-4-Hydroxy-2,3,4,5-tetrahydrodipicolinate + NADPH + H+ (R04199, EC 1.17.1.8). Catalysed by 4-hydroxy-tetrahydrodipicolinate reductase: dapB.
5. 2,3,4,5-Tetrahydrodipicolinate <=> LL-2,6-Diaminoheptanedioate. Reaction R07613. No gene is listed for this step.
6. LL-2,6-Diaminoheptanedioate <=> meso-2,6-Diaminoheptanedioate (R02735, EC 5.1.1.7). Catalysed by diaminopimelate epimerase: dapF (QUC20_05015).
7. meso-2,6-Diaminoheptanedioate <=> L-Lysine. meso-2,6-Diaminoheptanedioate <=> L-Lysine + CO2 (R00451, EC 4.1.1.20). Catalysed by diaminopimelate decarboxylase: lysA (QUC20_11400).

[Menaquinone biosynthesis, chorismate (+ polyprenyl-PP) => menaquinol (module M00116, partly present)]
1. Chorismate <=> Isochorismate (R01717, EC 5.4.4.2). Catalysed by menaquinone-specific isochorismate synthase: QUC20_03750.
2. Isochorismate <=> 2-Succinyl-5-enolpyruvyl-6-hydroxy-3-cyclohexene-1-carboxylate. Isochorismate + 2-Oxoglutarate <=> 2-Succinyl-5-enolpyruvyl-6-hydroxy-3-cyclohexene-1-carboxylate + CO2 (R08165, EC 2.2.1.9). Catalysed by 2-succinyl-5-enolpyruvyl-6-hydroxy-3-cyclohexene-1-carboxylate synthase: menD (QUC20_03745).
3. 2-Succinyl-5-enolpyruvyl-6-hydroxy-3-cyclohexene-1-carboxylate <=> (1R,6R)-6-Hydroxy-2-succinylcyclohexa-2,4-diene-1-carboxylate. Reaction R08166. No gene is listed for this step.
4. (1R,6R)-6-Hydroxy-2-succinylcyclohexa-2,4-diene-1-carboxylate <=> 2-Succinylbenzoate. 2-Succinylbenzoate + H2O <=> (1R,6R)-6-Hydroxy-2-succinylcyclohexa-2,4-diene-1-carboxylate (R04031, EC 4.2.1.113). Catalysed by o-succinylbenzoate synthase: QUC20_03715.
5. 2-Succinylbenzoate <=> 2-Succinylbenzoyl-CoA. ATP + 2-Succinylbenzoate + CoA <=> AMP + Diphosphate + 2-Succinylbenzoyl-CoA (R04030, EC 6.2.1.26). Catalysed by o-succinylbenzoate---CoA ligase: QUC20_03725.
6. 2-Succinylbenzoyl-CoA <=> 1,4-Dihydroxy-2-naphthoyl-CoA. 2-Succinylbenzoyl-CoA <=> 1,4-Dihydroxy-2-naphthoyl-CoA + H2O (R07263, EC 4.1.3.36). Catalysed by naphthoate synthase: QUC20_03720.
7. 1,4-Dihydroxy-2-naphthoyl-CoA <=> 1,4-Dihydroxy-2-naphthoate. Reaction R07262. No gene is listed for this step.
8. 1,4-Dihydroxy-2-naphthoate + all-trans-Polyprenyl diphosphate <=> Demethylmenaquinol. all-trans-Polyprenyl diphosphate + 1,4-Dihydroxy-2-naphthoate <=> Demethylmenaquinol + Diphosphate + CO2 (R10757, EC 2.5.1.74). Catalysed by 1,4-dihydroxy-2-naphthoate polyprenyltransferase: QUC20_03730.
9. Demethylmenaquinol <=> Menaquinol. Demethylmenaquinol + S-Adenosyl-L-methionine <=> Menaquinol + S-Adenosyl-L-homocysteine (R09736, EC 2.1.1.163). Catalysed by demethylmenaquinone methyltransferase / 2-methoxy-6-polyprenyl-1,4-benzoquinol methylase: QUC20_03760.

[Shikimate pathway, phosphoenolpyruvate + erythrose-4P => chorismate (module M00022, partly present)]
1. Phosphoenolpyruvate + D-Erythrose 4-phosphate <=> 2-Dehydro-3-deoxy-D-arabino-heptonate 7-phosphate. Phosphoenolpyruvate + D-Erythrose 4-phosphate + H2O <=> 2-Dehydro-3-deoxy-D-arabino-heptonate 7-phosphate + Orthophosphate (R01826, EC 2.5.1.54). Catalysed by 3-deoxy-7-phosphoheptulonate synthase: QUC20_05770.
2. 2-Dehydro-3-deoxy-D-arabino-heptonate 7-phosphate <=> 3-Dehydroquinate. 2-Dehydro-3-deoxy-D-arabino-heptonate 7-phosphate <=> 3-Dehydroquinate + Orthophosphate (R03083, EC 4.2.3.4). Catalysed by 3-dehydroquinate synthase: aroB (QUC20_06825).
3. 3-Dehydroquinate <=> 3-Dehydroshikimate. 3-Dehydroquinate <=> 3-Dehydroshikimate + H2O (R03084, EC 4.2.1.10). Catalysed by 3-dehydroquinate dehydratase II: aroQ (QUC20_06830).
4. 3-Dehydroshikimate <=> Shikimate. Reaction R02413. No gene is listed for this step.
5. Shikimate <=> Shikimate 3-phosphate. ATP + Shikimate <=> ADP + Shikimate 3-phosphate (R02412, EC 2.7.1.71). Catalysed by shikimate kinase: QUC20_06820.
6. Shikimate 3-phosphate <=> 5-O-(1-Carboxyvinyl)-3-phosphoshikimate. Phosphoenolpyruvate + Shikimate 3-phosphate <=> Orthophosphate + 5-O-(1-Carboxyvinyl)-3-phosphoshikimate (R03460, EC 2.5.1.19). Catalysed by 3-phosphoshikimate 1-carboxyvinyltransferase: aroA (QUC20_11825).
7. 5-O-(1-Carboxyvinyl)-3-phosphoshikimate <=> Chorismate. 5-O-(1-Carboxyvinyl)-3-phosphoshikimate <=> Chorismate + Orthophosphate (R01714, EC 4.2.3.5). Catalysed by chorismate synthase: aroC (QUC20_06815).

[Trehalose biosynthesis, D-glucose-1P => trehalose (module M00565, partly present)]
1. D-Glucose 1-phosphate <=> ADP-glucose. ATP + D-Glucose 1-phosphate <=> Diphosphate + ADP-glucose (R00948, EC 2.7.7.27). Catalysed by glucose-1-phosphate adenylyltransferase: glgC (QUC20_06250).
2. ADP-glucose <=> Amylose. Reaction R02421. No gene is listed for this step.
3. Amylose <=> Starch (R02110, EC 2.4.1.18). Catalysed by 1,4-alpha-glucan branching enzyme: glgB (QUC20_07740).
4. Starch <=> Maltodextrin. Starch + n H2O <=> (n+1) Maltodextrin (R11261, EC 3.2.1.68). Catalysed by isoamylase: glgX (QUC20_14330).
5. Maltodextrin <=> 1-alpha-D-[(1->4)-alpha-D-Glucosyl](n-1)-alpha-D-glucopyranoside (R01824, EC 5.4.99.15). Catalysed by (1->4)-alpha-D-glucan 1-alpha-D-glucosylmutase: treY (QUC20_14325).
6. 1-alpha-D-[(1->4)-alpha-D-Glucosyl](n-1)-alpha-D-glucopyranoside <=> alpha,alpha-Trehalose. 1-alpha-D-[(1->4)-alpha-D-Glucosyl](n-1)-alpha-D-glucopyranoside + H2O <=> alpha,alpha-Trehalose + Maltodextrin (R11256, EC 3.2.1.141). Catalysed by maltooligosyltrehalose trehalohydrolase: treZ (QUC20_14320).

[Ornithine-ammonia cycle (module M00978, partly present)]
1. Ammonia <=> L-Glutamine. ATP + L-Glutamate + Ammonia <=> ADP + Orthophosphate + L-Glutamine (R00253, EC 6.3.1.2). Catalysed by glutamine synthetase: glnA (QUC20_06425), glnA (QUC20_06455).
2. L-Glutamine <=> Carbamoyl phosphate. 2 ATP + L-Glutamine + HCO3- + H2O <=> 2 ADP + Orthophosphate + L-Glutamate + Carbamoyl phosphate (R00575, EC 6.3.5.5). Catalysed by carbamoyl-phosphate synthase large subunit: carB (QUC20_08660); carbamoyl-phosphate synthase small subunit: carA (QUC20_08665).
3. Carbamoyl phosphate <=> L-Citrulline. Carbamoyl phosphate + L-Ornithine <=> Orthophosphate + L-Citrulline (R01398, EC 2.1.3.3). Catalysed by ornithine carbamoyltransferase: argF (QUC20_05180).
4. L-Citrulline <=> N-(L-Arginino)succinate. ATP + L-Citrulline + L-Aspartate <=> AMP + Diphosphate + N-(L-Arginino)succinate (R01954, EC 6.3.4.5). Catalysed by argininosuccinate synthase: argG (QUC20_00370).
5. N-(L-Arginino)succinate <=> L-Arginine. N-(L-Arginino)succinate <=> Fumarate + L-Arginine (R01086, EC 4.3.2.1). Catalysed by argininosuccinate lyase: argH (QUC20_05190).
6. L-Arginine <=> CO2 + Ammonia. Reaction R13308. No gene is listed for this step.

[Tryptophan biosynthesis, chorismate => tryptophan (module M00023, partly present)]
1. Chorismate <=> Anthranilate. Reaction R00985 or R00986. No gene is listed for this step.
2. Anthranilate <=> N-(5-Phospho-D-ribosyl)anthranilate. N-(5-Phospho-D-ribosyl)anthranilate + Diphosphate <=> Anthranilate + 5-Phospho-alpha-D-ribose 1-diphosphate (R01073, EC 2.4.2.18). Catalysed by anthranilate phosphoribosyltransferase: trpD (QUC20_05985).
3. N-(5-Phospho-D-ribosyl)anthranilate <=> 1-(2-Carboxyphenylamino)-1-deoxy-D-ribulose 5-phosphate (R03509, EC 5.3.1.24). Catalysed by phosphoribosyl isomerase A: priA.
4. 1-(2-Carboxyphenylamino)-1-deoxy-D-ribulose 5-phosphate <=> Indoleglycerol phosphate. 1-(2-Carboxyphenylamino)-1-deoxy-D-ribulose 5-phosphate <=> Indoleglycerol phosphate + CO2 + H2O (R03508, EC 4.1.1.48). Catalysed by indole-3-glycerol phosphate synthase: trpC (QUC20_08585).
5. Indoleglycerol phosphate <=> L-Tryptophan. L-Serine + Indoleglycerol phosphate <=> L-Tryptophan + D-Glyceraldehyde 3-phosphate + H2O (R02722, EC 4.2.1.20). Catalysed by tryptophan synthase alpha chain: trpA (QUC20_08575); tryptophan synthase beta chain: trpB (QUC20_08580).

[Phenylalanine biosynthesis, chorismate => phenylpyruvate => phenylalanine (module M00024, partly present)]
1. Chorismate <=> Prephenate (R01715, EC 5.4.99.5). Catalysed by chorismate mutase: QUC20_00565.
2. Prephenate <=> Phenylpyruvate. Prephenate <=> Phenylpyruvate + H2O + CO2 (R01373, EC 4.2.1.51). Catalysed by prephenate dehydratase: pheA (QUC20_02915).
3. Phenylpyruvate <=> L-Phenylalanine. L-Phenylalanine + 2-Oxoglutarate <=> Phenylpyruvate + L-Glutamate (R00694, EC 2.6.1.1, 2.6.1.9). Catalysed by aspartate aminotransferase: QUC20_03990; histidinol-phosphate aminotransferase: QUC20_05045, QUC20_15420.

[Further reactions]
  OPC8-CoA <=> trans-2-Enoyl-OPC8-CoA. OPC8-CoA + FAD <=> trans-2-Enoyl-OPC8-CoA + FADH2 (R07888, EC 1.3.3.6). Catalysed by acyl-CoA oxidase: QUC20_01190.
  3-Oxo-OPC8-CoA <=> OPC6-CoA. OPC6-CoA + Acetyl-CoA <=> CoA + 3-Oxo-OPC8-CoA (R07891, EC 2.3.1.16). Catalysed by acetyl-CoA acyltransferase: QUC20_06595.
  OPC6-CoA <=> trans-2-Enoyl-OPC6-CoA. OPC6-CoA + FAD <=> trans-2-Enoyl-OPC6-CoA + FADH2 (R07892, EC 1.3.3.6). Catalysed by acyl-CoA oxidase: QUC20_01190.
  3-Oxo-OPC6-CoA <=> OPC4-CoA. OPC4-CoA + Acetyl-CoA <=> CoA + 3-Oxo-OPC6-CoA (R07895, EC 2.3.1.16). Catalysed by acetyl-CoA acyltransferase: QUC20_06595.
  OPC4-CoA <=> trans-2-Enoyl-OPC4-CoA. OPC4-CoA + FAD <=> trans-2-Enoyl-OPC4-CoA + FADH2 (R07896, EC 1.3.3.6). Catalysed by acyl-CoA oxidase: QUC20_01190.
  3-Oxo-OPC4-CoA <=> (+)-7-Isojasmonic acid CoA. (+)-7-Isojasmonic acid CoA + Acetyl-CoA <=> CoA + 3-Oxo-OPC4-CoA (R07899, EC 2.3.1.16). Catalysed by acetyl-CoA acyltransferase: QUC20_06595.
  Chorismate <=> 2-Amino-2-deoxyisochorismate. 2-Amino-2-deoxyisochorismate + L-Glutamate <=> Chorismate + L-Glutamine (R08956, EC 2.6.1.86). Catalysed by 2-amino-4-deoxychorismate synthase: QUC20_11215.
  2-Phosphoglycolate <=> Glycolate. 2-Phosphoglycolate + H2O <=> Glycolate + Orthophosphate (R01334, EC 3.1.3.18). Catalysed by phosphoglycolate phosphatase: QUC20_00225.
  Glycolate + Oxygen <=> Glyoxylate + Hydrogen peroxide (R00475, EC 1.1.3.15). Catalysed by glycolate dehydrogenase FAD-linked subunit: QUC20_12545.
  Hydrogen peroxide <=> Oxygen. 2 Hydrogen peroxide <=> Oxygen + 2 H2O (R00009, EC 1.11.1.6). Catalysed by catalase: QUC20_10675.
  Glycine <=> L-Serine. 5,10-Methylenetetrahydrofolate + Glycine + H2O <=> Tetrahydrofolate + L-Serine (R00945, EC 2.1.2.1). Catalysed by glycine hydroxymethyltransferase: glyA (QUC20_12525).
  Glycine <=> Ammonia. Glycine + Tetrahydrofolate + NAD+ <=> 5,10-Methylenetetrahydrofolate + Ammonia + CO2 + NADH + H+ (R01221, EC 1.4.1.27). Catalysed by glycine cleavage system P protein (glycine dehydrogenase): gcvP (QUC20_08975); dihydrolipoyl dehydrogenase: lpdA (QUC20_05710), lpdA (QUC20_06480); glycine cleavage system T protein (aminomethyltransferase): gcvT (QUC20_08985); glycine cleavage system H protein: gcvH (QUC20_08980).
  2-Methoxy-6-all-trans-polyprenyl-1,4-benzoquinol <=> 5-Methoxy-2-methyl-3-(all-trans-polyprenyl)benzene-1,4-diol. S-Adenosyl-L-methionine + 2-Methoxy-6-all-trans-polyprenyl-1,4-benzoquinol <=> S-Adenosyl-L-homocysteine + 5-Methoxy-2-methyl-3-(all-trans-polyprenyl)benzene-1,4-diol (R09737, EC 2.1.1.201). Catalysed by demethylmenaquinone methyltransferase / 2-methoxy-6-polyprenyl-1,4-benzoquinol methylase: QUC20_03760.
  D-Fructose 6-phosphate <=> D-Mannose 6-phosphate. D-Mannose 6-phosphate <=> D-Fructose 6-phosphate (R00772, EC 5.3.1.8). Catalysed by mannose-6-phosphate isomerase: manA (QUC20_11990).
  D-Mannose 6-phosphate <=> D-Mannose 1-phosphate (R01818, EC 5.4.2.8). Catalysed by phosphomannomutase: QUC20_12265.
  D-Mannose 1-phosphate <=> GDP-mannose. GTP + D-Mannose 1-phosphate <=> Diphosphate + GDP-mannose (R00885, EC 2.7.7.13). Catalysed by mannose-1-phosphate guanylyltransferase: QUC20_12355.
  L-Galactose <=> L-Galactono-1,4-lactone. L-Galactose + NAD+ <=> L-Galactono-1,4-lactone + NADH + H+ (R07675, EC 1.1.1.122). Catalysed by D-threo-aldose 1-dehydrogenase: QUC20_02785.
  Anthraniloyl-CoA <=> 2-Methylquinolin-4-ol. Anthraniloyl-CoA + 2 Malonyl-CoA <=> 2-Methylquinolin-4-ol + 3 CO2 + 3 CoA (R12049, EC 2.3.1.-). Catalysed by acyl carrier protein: QUC20_05440, QUC20_06355.
  Indoleglycerol phosphate <=> Indole. Indoleglycerol phosphate <=> Indole + D-Glyceraldehyde 3-phosphate (R02340, EC 4.2.1.20). Catalysed by tryptophan synthase alpha chain: trpA; tryptophan synthase beta chain: trpB.
  L-Methionine <=> S-Adenosyl-L-methionine. Orthophosphate + Diphosphate + S-Adenosyl-L-methionine <=> ATP + L-Methionine + H2O (R00177, EC 2.5.1.6). Catalysed by S-adenosylmethionine synthetase: metK (QUC20_08640).
  2-Dehydropantoate <=> (R)-Pantoate. (R)-Pantoate + NADP+ <=> 2-Dehydropantoate + NADPH + H+ (R02472, EC 1.1.1.169). Catalysed by 2-dehydropantoate 2-reductase: QUC20_14600.
  L-Aspartate <=> beta-Alanine. L-Aspartate <=> beta-Alanine + CO2 (R00489, EC 4.1.1.15). Catalysed by glutamate decarboxylase: QUC20_08215.
  (S)-DNPA <=> 6-Deoxydihydrokalafungin (R06695). Catalysed by enoyl reductase: QUC20_09635.
  L-Arogenate <=> L-Phenylalanine. L-Arogenate <=> L-Phenylalanine + H2O + CO2 (R00691, EC 4.2.1.51). Catalysed by prephenate dehydratase: pheA.
  trans,trans-Farnesyl diphosphate <=> di-trans,poly-cis-Undecaprenyl diphosphate. trans,trans-Farnesyl diphosphate + 8 Isopentenyl diphosphate <=> di-trans,poly-cis-Undecaprenyl diphosphate + 8 Diphosphate (R06447, EC 2.5.1.31). Catalysed by undecaprenyl diphosphate synthase: QUC20_06280.
  Acyl-carrier protein + Malonyl-CoA <=> Malonyl-[acyl-carrier protein]. Malonyl-CoA + Acyl-carrier protein <=> CoA + Malonyl-[acyl-carrier protein] (R01626, EC 2.3.1.39). Catalysed by [acyl-carrier-protein] S-malonyltransferase: QUC20_06365.
  Acetyl-CoA <=> Malonyl-CoA. ATP + Acetyl-CoA + HCO3- <=> ADP + Orthophosphate + Malonyl-CoA (R00742, EC 6.4.1.2). Catalysed by acetyl-CoA/propionyl-CoA/long-chain acyl-CoA carboxylase, biotin carboxylase, biotin carboxyl carrier protein: QUC20_12245.
  Acetate <=> Acetyl-CoA. ATP + Acetate + CoA <=> AMP + Diphosphate + Acetyl-CoA (R00235, EC 6.2.1.1). Catalysed by acetyl-CoA synthetase: QUC20_04615, acs (QUC20_10945).
  Propanoyl-CoA + Acetyl-CoA <=> 2-Methylacetoacetyl-CoA. Propanoyl-CoA + Acetyl-CoA <=> CoA + 2-Methylacetoacetyl-CoA (R00927, EC 2.3.1.16). Catalysed by acetyl-CoA acyltransferase: QUC20_06595.
  cis-beta-D-Glucosyl-2-hydroxycinnamate <=> cis-2-Hydroxycinnamate. cis-beta-D-Glucosyl-2-hydroxycinnamate + H2O <=> cis-2-Hydroxycinnamate + D-Glucose (R04998, EC 3.2.1.21). Catalysed by beta-glucosidase: QUC20_02400, QUC20_04780; beta-glucosidase: QUC20_00790.
  Acetaldehyde <=> Acetate. Acetaldehyde + NADP+ + H2O <=> Acetate + NADPH + H+ (R00711, EC 1.2.1.-). Catalysed by aldehyde dehydrogenase: QUC20_15830.
